The Consensus Genome-Scale Metabolic Model of Yeast (hongzhonglu/digital_cell_course): Transport [erm, gm]
Organism: Saccharomyces cerevisiae S288C
32 reactions and 1 gene.

reaction | equation | compartment | EC | gene rule | PMID
r_3789: diglyceride (1-16:0, 2-16:1) transport, ER membrane-Golgi membrane | diglyceride (1-16:0, 2-16:1) [endoplasmic reticulum membrane] ⇌ diglyceride (1-16:0, 2-16:1) [Golgi membrane] | several | - | - | -
r_3790: diglyceride (1-16:1, 2-16:1) transport, ER membrane-Golgi membrane | diglyceride (1-16:1, 2-16:1) [endoplasmic reticulum membrane] ⇌ diglyceride (1-16:1, 2-16:1) [Golgi membrane] | several | - | - | -
r_3791: diglyceride (1-18:0, 2-16:1) transport, ER membrane-Golgi membrane | diglyceride (1-18:0, 2-16:1) [endoplasmic reticulum membrane] ⇌ diglyceride (1-18:0, 2-16:1) [Golgi membrane] | several | - | - | -
r_3792: diglyceride (1-18:1, 2-16:1) transport, ER membrane-Golgi membrane | diglyceride (1-18:1, 2-16:1) [endoplasmic reticulum membrane] ⇌ diglyceride (1-18:1, 2-16:1) [Golgi membrane] | several | - | - | -
r_3793: diglyceride (1-16:0, 2-18:1) transport, ER membrane-Golgi membrane | diglyceride (1-16:0, 2-18:1) [endoplasmic reticulum membrane] ⇌ diglyceride (1-16:0, 2-18:1) [Golgi membrane] | several | - | - | -
r_3794: diglyceride (1-16:1, 2-18:1) transport, ER membrane-Golgi membrane | diglyceride (1-16:1, 2-18:1) [endoplasmic reticulum membrane] ⇌ diglyceride (1-16:1, 2-18:1) [Golgi membrane] | several | - | - | -
r_3795: diglyceride (1-18:0, 2-18:1) transport, ER membrane-Golgi membrane | diglyceride (1-18:0, 2-18:1) [endoplasmic reticulum membrane] ⇌ diglyceride (1-18:0, 2-18:1) [Golgi membrane] | several | - | - | -
r_3796: diglyceride (1-18:1, 2-18:1) transport, ER membrane-Golgi membrane | diglyceride (1-18:1, 2-18:1) [endoplasmic reticulum membrane] ⇌ diglyceride (1-18:1, 2-18:1) [Golgi membrane] | several | - | - | -
r_3797: phosphatidate (1-16:0, 2-16:1) transport, ER membrane-Golgi membrane | phosphatidate (1-16:0, 2-16:1) [endoplasmic reticulum membrane] ⇌ phosphatidate (1-16:0, 2-16:1) [Golgi membrane] | several | - | - | -
r_3798: phosphatidate (1-16:1, 2-16:1) transport, ER membrane-Golgi membrane | phosphatidate (1-16:1, 2-16:1) [endoplasmic reticulum membrane] ⇌ phosphatidate (1-16:1, 2-16:1) [Golgi membrane] | several | - | - | -
r_3799: phosphatidate (1-18:0, 2-16:1) transport, ER membrane-Golgi membrane | phosphatidate (1-18:0, 2-16:1) [endoplasmic reticulum membrane] ⇌ phosphatidate (1-18:0, 2-16:1) [Golgi membrane] | several | - | - | -
r_3800: phosphatidate (1-18:1, 2-16:1) transport, ER membrane-Golgi membrane | phosphatidate (1-18:1, 2-16:1) [endoplasmic reticulum membrane] ⇌ phosphatidate (1-18:1, 2-16:1) [Golgi membrane] | several | - | - | -
r_3801: phosphatidate (1-16:0, 2-18:1) transport, ER membrane-Golgi membrane | phosphatidate (1-16:0, 2-18:1) [endoplasmic reticulum membrane] ⇌ phosphatidate (1-16:0, 2-18:1) [Golgi membrane] | several | - | - | -
r_3802: phosphatidate (1-16:1, 2-18:1) transport, ER membrane-Golgi membrane | phosphatidate (1-16:1, 2-18:1) [endoplasmic reticulum membrane] ⇌ phosphatidate (1-16:1, 2-18:1) [Golgi membrane] | several | - | - | -
r_3803: phosphatidate (1-18:0, 2-18:1) transport, ER membrane-Golgi membrane | phosphatidate (1-18:0, 2-18:1) [endoplasmic reticulum membrane] ⇌ phosphatidate (1-18:0, 2-18:1) [Golgi membrane] | several | - | - | -
r_3804: phosphatidate (1-18:1, 2-18:1) transport, ER membrane-Golgi membrane | phosphatidate (1-18:1, 2-18:1) [endoplasmic reticulum membrane] ⇌ phosphatidate (1-18:1, 2-18:1) [Golgi membrane] | several | - | - | -
r_3805: 1-phosphatidyl-1D-myo-inositol (1-16:0, 2-16:1) transport, ER membrane-Golgi membrane | 1-phosphatidyl-1D-myo-inositol (1-16:0, 2-16:1) [endoplasmic reticulum membrane] ⇌ 1-phosphatidyl-1D-myo-inositol (1-16:0, 2-16:1) [Golgi membrane] | several | - | - | -
r_3806: 1-phosphatidyl-1D-myo-inositol (1-16:1, 2-16:1) transport, ER membrane-Golgi membrane | 1-phosphatidyl-1D-myo-inositol (1-16:1, 2-16:1) [endoplasmic reticulum membrane] ⇌ 1-phosphatidyl-1D-myo-inositol (1-16:1, 2-16:1) [Golgi membrane] | several | - | - | -
r_3807: 1-phosphatidyl-1D-myo-inositol (1-18:0, 2-16:1) transport, ER membrane-Golgi membrane | 1-phosphatidyl-1D-myo-inositol (1-18:0, 2-16:1) [endoplasmic reticulum membrane] ⇌ 1-phosphatidyl-1D-myo-inositol (1-18:0, 2-16:1) [Golgi membrane] | several | - | - | -
r_3808: 1-phosphatidyl-1D-myo-inositol (1-18:1, 2-16:1) transport, ER membrane-Golgi membrane | 1-phosphatidyl-1D-myo-inositol (1-18:1, 2-16:1) [endoplasmic reticulum membrane] ⇌ 1-phosphatidyl-1D-myo-inositol (1-18:1, 2-16:1) [Golgi membrane] | several | - | - | -
r_3809: 1-phosphatidyl-1D-myo-inositol (1-16:0, 2-18:1) transport, ER membrane-Golgi membrane | 1-phosphatidyl-1D-myo-inositol (1-16:0, 2-18:1) [endoplasmic reticulum membrane] ⇌ 1-phosphatidyl-1D-myo-inositol (1-16:0, 2-18:1) [Golgi membrane] | several | - | - | -
r_3810: 1-phosphatidyl-1D-myo-inositol (1-16:1, 2-18:1) transport, ER membrane-Golgi membrane | 1-phosphatidyl-1D-myo-inositol (1-16:1, 2-18:1) [endoplasmic reticulum membrane] ⇌ 1-phosphatidyl-1D-myo-inositol (1-16:1, 2-18:1) [Golgi membrane] | several | - | - | -
r_3811: 1-phosphatidyl-1D-myo-inositol (1-18:0, 2-18:1) transport, ER membrane-Golgi membrane | 1-phosphatidyl-1D-myo-inositol (1-18:0, 2-18:1) [endoplasmic reticulum membrane] ⇌ 1-phosphatidyl-1D-myo-inositol (1-18:0, 2-18:1) [Golgi membrane] | several | - | - | -
r_3812: 1-phosphatidyl-1D-myo-inositol (1-18:1, 2-18:1) transport, ER membrane-Golgi membrane | 1-phosphatidyl-1D-myo-inositol (1-18:1, 2-18:1) [endoplasmic reticulum membrane] ⇌ 1-phosphatidyl-1D-myo-inositol (1-18:1, 2-18:1) [Golgi membrane] | several | - | - | -
r_3821: phosphatidylethanolamine (1-16:0, 2-16:1) transport, Golgi membrane-ER membrane | phosphatidylethanolamine (1-16:0, 2-16:1) [Golgi membrane] ⇌ phosphatidylethanolamine (1-16:0, 2-16:1) [endoplasmic reticulum membrane] | several | - | DRS2 [YAL026C] | -
r_3822: phosphatidylethanolamine (1-16:1, 2-16:1) transport, Golgi membrane-ER membrane | phosphatidylethanolamine (1-16:1, 2-16:1) [Golgi membrane] ⇌ phosphatidylethanolamine (1-16:1, 2-16:1) [endoplasmic reticulum membrane] | several | - | DRS2 [YAL026C] | -
r_3823: phosphatidylethanolamine (1-18:0, 2-16:1) transport, Golgi membrane-ER membrane | phosphatidylethanolamine (1-18:0, 2-16:1) [Golgi membrane] ⇌ phosphatidylethanolamine (1-18:0, 2-16:1) [endoplasmic reticulum membrane] | several | - | DRS2 [YAL026C] | -
r_3824: phosphatidylethanolamine (1-18:1, 2-16:1) transport, Golgi membrane-ER membrane | phosphatidylethanolamine (1-18:1, 2-16:1) [Golgi membrane] ⇌ phosphatidylethanolamine (1-18:1, 2-16:1) [endoplasmic reticulum membrane] | several | - | DRS2 [YAL026C] | -
r_3825: phosphatidylethanolamine (1-16:0, 2-18:1) transport, Golgi membrane-ER membrane | phosphatidylethanolamine (1-16:0, 2-18:1) [Golgi membrane] ⇌ phosphatidylethanolamine (1-16:0, 2-18:1) [endoplasmic reticulum membrane] | several | - | DRS2 [YAL026C] | -
r_3826: phosphatidylethanolamine (1-16:1, 2-18:1) transport, Golgi membrane-ER membrane | phosphatidylethanolamine (1-16:1, 2-18:1) [Golgi membrane] ⇌ phosphatidylethanolamine (1-16:1, 2-18:1) [endoplasmic reticulum membrane] | several | - | DRS2 [YAL026C] | -
r_3827: phosphatidylethanolamine (1-18:0, 2-18:1) transport, Golgi membrane-ER membrane | phosphatidylethanolamine (1-18:0, 2-18:1) [Golgi membrane] ⇌ phosphatidylethanolamine (1-18:0, 2-18:1) [endoplasmic reticulum membrane] | several | - | DRS2 [YAL026C] | -
r_3828: phosphatidylethanolamine (1-18:1, 2-18:1) transport, Golgi membrane-ER membrane | phosphatidylethanolamine (1-18:1, 2-18:1) [Golgi membrane] ⇌ phosphatidylethanolamine (1-18:1, 2-18:1) [endoplasmic reticulum membrane] | several | - | DRS2 [YAL026C] | -